SRR9275011.asm1 (Gibbons-Lab/2021_microbiome_course_data): Secondary transporters
Organism: an organism or community that the file does not name
7 reactions and 4 genes.
The model file names no subsystems; reactions are grouped by the subsystem or pathway that their identifiers have in BiGG, VMH, KEGG or MetaCyc, so a group may be only a fragment of its pathway.

- Cellobiose [extracellular space] + H+ [extracellular space] => Cellobiose [cytosol] + H+ [cytosol]. CELBt2, encoded by k141_46_8.
- Beta D-Galactose [extracellular space] + H+ [extracellular space] => Beta D-Galactose [cytosol] + H+ [cytosol]. GALt2_3, encoded by k141_46_8.
- Alpha D-glucose [extracellular space] + H+ [extracellular space] => Alpha D-glucose [cytosol] + H+ [cytosol]. GLCAt2, encoded by k141_46_8.
- H+ [extracellular space] + L-Malate [cytosol] => H+ [cytosol] + L-Malate [extracellular space]. MALt3r, encoded by k141_37_1.
- H+ [extracellular space] + Sodium [extracellular space] => H+ [cytosol] + Sodium [cytosol]. NAt6, encoded by k141_76_39.
- H+ [extracellular space] + D-Sorbitol [extracellular space] => H+ [cytosol] + D-Sorbitol [cytosol]. D sorbitol transport in via proton symport, encoded by k141_46_8. MetaNetX MNXR104291.
- Uracil [extracellular space] + Xanthine [extracellular space] => Uracil [cytosol] + Xanthine [cytosol]. XANt3, encoded by k141_43_7.